Cardiolipin Biosynthesis CL(16:0/16:0/21:0/i-22:0) (SMP0663965)

Organism: Rattus norvegicus
Category: Metabolite Pathway / Metabolic
Propagated by homology from SMP0223450

Description
Cardiolipin (CL) is an important component of the inner mitochondrial membrane where it constitutes about 20% of the total lipid composition. It is essential for the optimal function of numerous enzymes that are involved in mitochondrial energy metabolism (Wikipedia). Cardiolipin biosynthesis occurs mainly in the mitochondria, but there also exists an alternative synthesis route for CDP-diacylglycerol that takes place in the endoplasmic reticulum. This second route may supplement this pathway. All membrane-localized enzymes are coloured dark green in the image. First, dihydroxyacetone phosphate (or glycerone phosphate) from glycolysis is used by the cytosolic enzyme glycerol-3-phosphate dehydrogenase [NAD(+)] to synthesize sn-glycerol 3-phosphate. Second, the mitochondrial outer membrane enzyme glycerol-3-phosphate acyltransferase esterifies an acyl-group to the sn-1 position of sn-glycerol 3-phosphate to form 1-acyl-sn-glycerol 3-phosphate (lysophosphatidic acid or LPA). Third, the enzyme 1-acyl-sn-glycerol-3-phosphate acyltransferase converts LPA into phosphatidic acid (PA or 1,2-diacyl-sn-glycerol 3-phosphate) by esterifying an acyl-group to the sn-2 position of the glycerol backbone. PA is then transferred to the inner mitochondrial membrane to continue cardiolipin synthesis. Fourth, magnesium-dependent phosphatidate cytidylyltransferase catalyzes the conversion of PA into CDP-diacylglycerol. Fifth, CDP-diacylglycerol--glycerol-3-phosphate 3-phosphatidyltransferase synthesizes phosphatidylglycerophosphate (PGP). Sixth, phosphatidylglycerophosphatase and protein-tyrosine phosphatase dephosphorylates PGP to form phosphatidylglycerol (PG). Last, cardiolipin synthase catalyzes the synthesis of cardiolipin by transferring a phosphatidyl group from a second CDP-diacylglycerol to PG. It requires a divalent metal cation cofactor.

References
PMID 15057822, PMID 22673903, PMID 15489334, PMID 15632090